Fatty acid elongation in Enterobacter cloacae (strain SCF1)
Subsystem of Path2Models BMID000000141500, a genome-scale metabolic model of Enterobacter cloacae (strain SCF1). It holds 25 reactions and 15 genes.
The model assigns no subsystems; reactions are grouped by the KEGG pathway of their KEGG reaction, so a group may be only a fragment of its pathway. Arrows are two-way because the pipeline did not curate directions.

reaction | equation | compartment | EC | gene rule | PMID
MNXR343_i: butanoyl-CoA:acetyl-CoA C-butanoyltransferase | CoA + 3-oxohexanoyl-CoA <=> acetyl-CoA(4-) + butanoyl-CoA | intracellular | 2.3.1.155, 2.3.1.16, 2.3.1.9 | Entcl_0883 or Entcl_1493 or Entcl_1391 or Entcl_4193 | -
MNXR344_i: Hexanoyl-CoA:acetyl-CoA C-acyltransferase | CoA + 3-oxooctanoyl-CoA <=> acetyl-CoA(4-) + hexanoyl-CoA | intracellular | 2.3.1.155, 2.3.1.16, 2.3.1.9 | Entcl_1391 or Entcl_4193 | -
MNXR345_i: Octanoyl-CoA:acetyl-CoA C-acyltransferase | CoA + 3-oxodecanoyl-CoA <=> acetyl-CoA(4-) + octanoyl-CoA(4-) | intracellular | 2.3.1.155, 2.3.1.16, 2.3.1.9 | Entcl_1391 or Entcl_4193 | -
MNXR346_i: Decanoyl-CoA:acetyl-CoA C-acyltransferase | CoA + 3-oxolauroyl-CoA <=> acetyl-CoA(4-) + decanoyl-CoA | intracellular | 2.3.1.155, 2.3.1.16, 2.3.1.9 | Entcl_1391 or Entcl_4193 | -
MNXR347_i: Lauroyl-CoA:acetyl-CoA C-acyltransferase | CoA + 3-oxotetradecanoyl-CoA <=> acetyl-CoA(4-) + lauroyl-CoA(4-) | intracellular | 2.3.1.155, 2.3.1.16, 2.3.1.9 | Entcl_1391 or Entcl_4193 | -
MNXR348_i: myristoyl-CoA:acetylCoA C-myristoyltransferase | CoA + 3-oxopalmitoyl-CoA(4-) <=> acetyl-CoA(4-) + myristoyl-CoA(4-) | intracellular | 2.3.1.155, 2.3.1.16, 2.3.1.9 | Entcl_1391 or Entcl_4193 | -
MNXR15513_i: trans-Tetradec-2-enoyl-CoA reductase | H(+) + NADPH + trans-tetradec-2-enoyl-CoA <=> myristoyl-CoA(4-) + NADP(+) | intracellular | 1.3.1.38, 1.3.1.8 | Entcl_3493 | -
MNXR14765_i: hexadecanoyl-CoA:NADP+ trans-2-oxidoreductase | H(+) + (E)-hexadec-2-enoyl-CoA + NADPH <=> NADP(+) + palmitoyl-CoA | intracellular | 1.3.1.38, 1.3.1.8 | Entcl_3493 | -
MNXR15466_i: trans-Dodec-2-enoyl-CoA reductase | H(+) + NADPH + trans-dodec-2-enoyl-CoA(4-) <=> lauroyl-CoA(4-) + NADP(+) | intracellular | 1.3.1.38, 1.3.1.8 | Entcl_3493 | -
MNXR15771_i: trans-Dec-2-enoyl-CoA reductase | H(+) + trans-dec-2-enoyl-CoA + NADPH <=> decanoyl-CoA + NADP(+) | intracellular | 1.3.1.38, 1.3.1.8 | Entcl_3493 | -
MNXR11079_i: trans-Oct-2-enoyl-CoA reductase | H(+) + NADPH + trans-oct-2-enoyl-CoA <=> octanoyl-CoA(4-) + NADP(+) | intracellular | 1.3.1.38, 1.3.1.8 | Entcl_3493 | -
MNXR11078_i: trans-Hex-2-enoyl-CoA reductase | H(+) + NADPH + trans-hex-2-enoyl-CoA <=> NADP(+) + hexanoyl-CoA | intracellular | 1.3.1.38, 1.3.1.8 | Entcl_3493 | -
MNXR1988_i: Palmitoyl-CoA hydrolase | H2O + palmitoyl-CoA <=> H(+) + palmitate + CoA | intracellular | 3.1.2.2, 3.1.2.22 | Entcl_2536 or Entcl_3352 or Entcl_3300 or Entcl_1987 | -
MNXR2901_i: (S)-hydroxyhexanoyl-CoA:NAD+ oxidoreductase | H(+) + NADH(2-) + 3-oxohexanoyl-CoA <=> (S)-3-hydroxyhexanoyl-CoA + NAD(+) | intracellular | 1.1.1.211, 1.1.1.35 | Entcl_1392 or Entcl_4192 | -
MNXR1866_i: (S)-Hydroxyhexanoyl-CoA hydro-lyase | H2O + trans-hex-2-enoyl-CoA <=> (S)-3-hydroxyhexanoyl-CoA | intracellular | 4.2.1.-, 4.2.1.17, 4.2.1.74 | Entcl_1392 or Entcl_2417 or Entcl_4192 | -
MNXR2902_i: (S)-hydroxyoctanoyl-CoA:NAD+ oxidoreductase | H(+) + NADH(2-) + 3-oxooctanoyl-CoA <=> (S)-3-hydroxyoctanoyl-CoA + NAD(+) | intracellular | 1.1.1.211, 1.1.1.35 | Entcl_1392 or Entcl_4192 | -
MNXR1867_i: (S)-Hydroxyoctanoyl-CoA hydro-lyase | H2O + trans-oct-2-enoyl-CoA <=> (S)-3-hydroxyoctanoyl-CoA | intracellular | 4.2.1.17, 4.2.1.74 | Entcl_1392 or Entcl_2417 or Entcl_4192 | -
MNXR2903_i: (S)-hydroxydecanoyl-CoA:NAD+ oxidoreductase | H(+) + NADH(2-) + 3-oxodecanoyl-CoA <=> (S)-3-hydroxydecanoyl-CoA + NAD(+) | intracellular | 1.1.1.211, 1.1.1.35 | Entcl_1392 or Entcl_4192 | -
MNXR1868_i: (S)-Hydroxydecanoyl-CoA hydro-lyase | H2O + trans-dec-2-enoyl-CoA <=> (S)-3-hydroxydecanoyl-CoA | intracellular | 4.2.1.17, 4.2.1.74 | Entcl_1392 or Entcl_2417 or Entcl_4192 or MetaCyc_GH9V_848_MONOMER or MetaCyc_GH9V_2466_MONOMER or MetaCyc_GH9V_2527_MONOMER | -
MNXR2904_i: (S)-3-hydroxydodecanoyl-CoA:NAD+ oxidoreductase | H(+) + NADH(2-) + 3-oxolauroyl-CoA <=> (S)-3-hydroxylauroyl-CoA + NAD(+) | intracellular | 1.1.1.211, 1.1.1.35 | Entcl_1392 or Entcl_4192 | -
MNXR1869_i: (S)-3-Hydroxydodecanoyl-CoA hydro-lyase | H2O + trans-dodec-2-enoyl-CoA(4-) <=> (S)-3-hydroxylauroyl-CoA | intracellular | 4.2.1.17, 4.2.1.74 | Entcl_1392 or Entcl_2417 or Entcl_4192 | -
MNXR2905_i: (S)-3-Hydroxytetradecanoyl-CoA:NAD+ oxidoreductase | H(+) + NADH(2-) + 3-oxotetradecanoyl-CoA <=> (S)-3-hydroxytetradecanoyl-CoA + NAD(+) | intracellular | 1.1.1.211, 1.1.1.35 | Entcl_1392 or Entcl_4192 | -
MNXR1870_i: (S)-3-Hydroxytetradecanoyl-CoA hydro-lyase | H2O + trans-tetradec-2-enoyl-CoA <=> (S)-3-hydroxytetradecanoyl-CoA | intracellular | 4.2.1.17, 4.2.1.74 | Entcl_1392 or Entcl_2417 or Entcl_4192 | -
MNXR2906_i: (S)-3-Hydroxyhexadecanoyl-CoA:NAD+ oxidoreductase | H(+) + NADH(2-) + 3-oxopalmitoyl-CoA(4-) <=> NAD(+) + (S)-3-hydroxypalmitoyl-CoA | intracellular | 1.1.1.211, 1.1.1.35 | Entcl_1392 or Entcl_4192 | -
MNXR1871_i: (S)-3-Hydroxyhexadecanoyl-CoA hydro-lyase | H2O + (E)-hexadec-2-enoyl-CoA <=> (S)-3-hydroxypalmitoyl-CoA | intracellular | 4.2.1.17, 4.2.1.74 | Entcl_1392 or Entcl_2417 or Entcl_4192 | -